Arachidonic acid metabolism in an organism or community that the file does not name
Subsystem of Genome-scale metabolic model for hepatocytes, iHepatocytes2322 (RyanYip-Kat/scCompass), a genome-scale metabolic model of an organism or community that the file does not name. It holds 117 reactions.

1. HMR_0931, EC 1.14.14.1
   arachidonate + H+ + NADPH + O2 -> 7-HETE + H2O + NADP+  (cytosol)

2. HMR_0932, EC 1.14.14.1
   arachidonate + H+ + NADPH + O2 -> 8-HETE + H2O + NADP+  (cytosol)

3. HMR_0933, EC 1.14.14.1
   arachidonate + H+ + NADPH + O2 -> 9-HETE + H2O + NADP+  (cytosol)

4. HMR_0934, EC 1.14.14.1
   arachidonate + H+ + NADPH + O2 -> 10-HETE + H2O + NADP+  (cytosol)

5. HMR_0935, EC 1.14.14.1
   arachidonate + H+ + NADPH + O2 -> 11-HETE + H2O + NADP+  (cytosol)

6. HMR_0936, EC 1.14.14.1
   arachidonate + H+ + NADPH + O2 -> 13-HETE + H2O + NADP+  (cytosol)

7. HMR_0937, EC 1.14.14.1
   arachidonate + H+ + NADPH + O2 -> 16(R)-HETE + H2O + NADP+  (cytosol)

8. HMR_0938, EC 1.14.14.1
   arachidonate + H+ + NADPH + O2 -> 17-HETE + H2O + NADP+  (cytosol)

9. HMR_0939, EC 1.14.14.1
   arachidonate + H+ + NADPH + O2 -> 18-HETE + H2O + NADP+  (cytosol)

10. HMR_0940, EC 1.14.14.1
   arachidonate + H+ + NADPH + O2 -> 19(S)-HETE + H2O + NADP+  (cytosol)

11. HMR_0941, EC 1.14.15.3
   arachidonate + H+ + NADPH + O2 -> 20-hydroxy-arachidonate + H2O + NADP+  (cytosol)

12. Unspecific Monooxygenase (HMR_0942), EC 1.14.14.1
   arachidonate + H+ + NADPH + O2 -> 5,6-EET + H2O + NADP+  (cytosol)

13. HMR_0945, EC 3.3.2.9, 3.3.2.10
   5,6-EET + H2O -> 5,6-DHET  (cytosol)

14. HMR_0943, EC 1.14.14.1
   arachidonate + FADH2 + O2 -> 5,6-EET + FAD + H2O  (cytosol)

15. HMR_0944, EC 1.14.14.1
   arachidonate + FADH2 + O2 -> 5,6-EET + FAD + H2O  (endoplasmic reticulum)

16. Unspecific Monooxygenase (HMR_0946), EC 1.14.14.1
   arachidonate + H+ + NADPH + O2 -> 8,9-EET + H2O + NADP+  (cytosol)

17. HMR_0949, EC 3.3.2.9, 3.3.2.10
   8,9-EET + H2O -> 8,9-DHET  (cytosol)

18. HMR_0947, EC 1.14.14.1
   arachidonate + FADH2 + O2 -> 8,9-EET + FAD + H2O  (cytosol)

19. HMR_0948, EC 1.14.14.1
   arachidonate + FADH2 + O2 -> 8,9-EET + FAD + H2O  (endoplasmic reticulum)

20. HMR 0950 (HMR_0950), EC 1.14.14.1
   arachidonate + H+ + NADPH + O2 -> 11,12-EET + H2O + NADP+  (cytosol)

21. HMR_0953, EC 3.3.2.9, 3.3.2.10
   11,12-EET + H2O -> 11,12-DHET  (cytosol)

22. HMR_1065, EC 1.1.1.35, 1.3.3.6, 2.3.1.154, 2.3.1.16, 3.1.2.2, 4.2.1.17, 5.1.99.4, 6.2.1.-
   11,12-EET + ATP + CoA + H+ + 2 H2O + NAD+ + O2 -> 9,10-epoxy-(6Z,12Z)-octadecadienoic acid + acetyl-CoA + AMP + H2O2 + NADH + PPi  (cytosol)

23. HMR_1066, EC 1.1.1.35, 1.3.3.6, 2.3.1.154, 2.3.1.16, 3.1.2.2, 4.2.1.17, 5.1.99.4, 6.2.1.-
   9,10-epoxy-(6Z,12Z)-octadecadienoic acid + ATP + CoA + 2 H2O + NAD+ + O2 -> 7,8-epoxy-(4Z,10Z)-hexadecadienoic acid + acetyl-CoA + AMP + H+ + H2O2 + NADH + PPi  (cytosol)

24. HMR_1067, EC 1.1.1.35, 1.3.3.6, 2.3.1.154, 2.3.1.16, 3.1.2.2, 4.2.1.17, 5.1.99.4, 6.2.1.-
   7,8-epoxy-(4Z,10Z)-hexadecadienoic acid + ATP + CoA + H+ + 2 H2O + NAD+ + O2 -> 5,6-epoxy-(8Z)-tetradecenoic acid + acetyl-CoA + AMP + H2O2 + NADH + PPi  (cytosol)

25. HMR_0951, EC 1.14.14.1
   arachidonate + FADH2 + O2 -> 11,12-EET + FAD + H2O  (cytosol)

26. HMR 0954 (HMR_0954), EC 1.14.14.1
   arachidonate + H+ + NADPH + O2 -> 14,15-EET + H2O + NADP+  (cytosol)

27. HMR_0957, EC 3.3.2.9, 3.3.2.10
   14,15-EET + H2O -> 14,15-DHET  (cytosol)

28. HMR_1068, EC 1.1.1.35, 1.3.3.6, 2.3.1.154, 2.3.1.16, 3.1.2.2, 4.2.1.17, 5.1.99.4, 6.2.1.-
   14,15-EET + ATP + CoA + H+ + 2 H2O + NAD+ + O2 -> 12,13-epoxy-(6Z,9Z)-octadecadienoic acid + acetyl-CoA + AMP + H2O2 + NADH + PPi  (cytosol)

29. HMR_1069, EC 1.1.1.35, 1.3.3.6, 2.3.1.154, 2.3.1.16, 3.1.2.2, 4.2.1.17, 5.1.99.4, 6.2.1.-
   12,13-epoxy-(6Z,9Z)-octadecadienoic acid + ATP + CoA + 2 H2O + NAD+ + O2 -> 10,11-epoxy-(4Z,7Z)-hexadecadienoic acid + acetyl-CoA + AMP + H+ + H2O2 + NADH + PPi  (cytosol)

30. HMR_1070, EC 1.1.1.35, 1.3.3.6, 2.3.1.154, 2.3.1.16, 3.1.2.2, 4.2.1.17, 5.1.99.4, 6.2.1.-
   10,11-epoxy-(4Z,7Z)-hexadecadienoic acid + ATP + CoA + H+ + 2 H2O + NAD+ + O2 -> 8,9-epoxy-(5Z)-tetradecenoic acid + acetyl-CoA + AMP + H2O2 + NADH + PPi  (cytosol)

31. HMR_0955, EC 1.14.14.1
   arachidonate + FADH2 + O2 -> 14,15-EET + FAD + H2O  (cytosol)

32. HMR_0956, EC 1.14.14.1
   arachidonate + FADH2 + O2 -> 14,15-EET + FAD + H2O  (endoplasmic reticulum)

33. HMR_0958, EC 1.13.11.34
   arachidonate + O2 -> 5(S)-HPETE  (cytosol)

34. HMR_0959, EC 1.13.11.34
   5(S)-HPETE -> H2O + leukotriene A4  (cytosol)

35. Glutathione Peroxidase (HMR_0960), EC 1.11.1.9
   5(S)-HPETE + 2 GSH -> 5(S)-HETE + GSSG + H2O  (cytosol)

36. HMR_0961, EC 1.13.11.31
   5(S)-HETE + 2 H+ + O2 -> H2O + leukotriene B4  (cytosol)

37. HMR_0969, EC 1.14.13.30
   5(S)-HETE + H+ + NADPH + O2 -> 20-hydroxy-5S-HETE + H2O + NADP+  (cytosol)

38. HMR_0971, EC 1.13.11.34
   5(S)-HETE + 2 H+ + O2 -> 5,15-DiHETE + H2O  (cytosol)

39. HMR_0973, EC 1.1.1.184
   5(S)-HETE + NADP+ <-> 5-oxo-ETE + H+ + NADPH  (cytosol)

40. HMR_0976, EC 1.13.11.31
   5-oxo-ETE + 2 H+ + O2 -> 5-oxo-12-HETE + H2O  (cytosol)

41. HMR 0979 (HMR_0979)
   5-oxo-12-HETE <-> 5-oxo-6-trans-LTB4  (cytosol)

42. Carbonyl Reductase (NADPH) (HMR_0980), EC 1.1.1.184
   5,12-DiHETE + NADP+ <-> 5-oxo-12-HETE + H+ + NADPH  (cytosol)

43. HMR_0988, EC 1.11.1.9
   15(S)-HETE + GSSG + H2O <-> 15(S)-HPETE + 2 GSH  (cytosol)

44. HMR_0991, EC 1.14.14.1
   15(S)-HPETE <-> 15H-11,12-EETA  (cytosol)

45. HMR_0992, EC 1.14.14.1
   11,12,15-THETA <-> 15H-11,12-EETA + H2O  (cytosol)

46. HMR_0993, EC 1.14.14.1
   11h-14,15-EETA <-> 15(S)-HPETE  (cytosol)

47. HMR_1010, EC 1.13.11.31
   14,15-DiHETE <-> 15(S)-HPETE  (cytosol)

48. HMR_1015, EC 1.13.11.34
   15(S)-HPETE + O2 -> 5,6-epoxytetraene + H2O2  (cytosol)

49. HMR_1020, EC 3.3.2.9, 3.3.2.10
   5,6-epoxytetraene + H2O <-> lipoxin B4  (cytosol)

50. HMR_1025, EC 3.3.2.9, 3.3.2.10
   5,6-epoxytetraene + H2O <-> lipoxin A4  (cytosol)

51. Arachidonate 12-Lipoxygenase (HMR_1037), EC 1.13.11.31
   12(S)-HPETE + 2 GSH -> 12(S)-HETE + GSSG + H2O  (cytosol)

52. HMR_1040
   12(S)-HETE + NADP+ -> 12-oxoETE + H+ + NADPH  (cytosol)

53. HMR_1071, EC 1.14.13.30
   12(S)-HETE + H+ + NADPH + O2 -> 12,20-diHETE + H2O + NADP+  (cytosol)

54. HMR_1073, EC 1.13.11.31
   12(S)-HETE + 2 H+ + O2 -> 11,12-dihydroxy-(5E,7E,9E,14Z)-eicosatetraenoate + H2O  (cytosol)

55. HMR_1074, EC 1.3.1.-
   12(S)-HETE + H+ + NADH <-> 12-hetre + NAD+  (cytosol)

56. HMR_1075, EC 1.13.11.34
   12(S)-HETE + 2 H+ + O2 -> H2O + leukotriene B4  (cytosol)

57. HMR_1050, EC 2.5.1.18
   GSH + hepoxilin A3 <-> hepoxilin A3-c  (cytosol)

58. HMR_1063, EC 1.13.11.31
   8(S)-HPETE + 2 GSH -> 8(S)-HETE + GSSG + H2O  (cytosol)

59. Glutathione Peroxidase (HMR_0963), EC 1.11.1.9
   5(S)-HPETE + 2 GSH -> 5(S)-HETE + GSSG + H2O  (mitochondrion)

60. HMR_0964, EC 1.13.11.31
   5(S)-HETE + 2 H+ + O2 -> H2O + leukotriene B4  (mitochondrion)

61. HMR_0967, EC 1.13.11.31
   5(S)-HETE + 2 H+ + O2 -> H2O + leukotriene B4  (endoplasmic reticulum)

62. Leukotriene-B4 20-Monooxygenase (HMR_0981), EC 1.14.13.30
   5,12-DiHETE + H+ + NADPH + O2 -> 5,12,20-TriHETE + H2O + NADP+  (cytosol)

63. HMR_0983, EC 1.13.11.33
   arachidonate + O2 -> 15(S)-HPETE  (cytosol)

64. Arachidonate 15-Lipoxygenase (HMR_0985), EC 1.13.11.33
   arachidonate + O2 -> 15(S)-HPETE  (nucleus)

65. HMR_1011, EC 1.13.11.31
   14,15-DiHETE <-> 15(S)-HPETE  (nucleus)

66. HMR_1016, EC 1.13.11.34
   15(S)-HPETE + O2 -> 5,6-epoxytetraene + H2O2  (nucleus)

67. HMR_1021, EC 3.3.2.9, 3.3.2.10
   5,6-epoxytetraene + H2O <-> lipoxin B4  (nucleus)

68. HMR_1026, EC 3.3.2.9, 3.3.2.10
   5,6-epoxytetraene + H2O <-> lipoxin A4  (nucleus)

69. Arachidonate 15-Lipoxygenase (HMR_0986), EC 1.13.11.33
   arachidonate + O2 -> 15(S)-HPETE  (endoplasmic reticulum)

70. HMR_1017, EC 1.13.11.34
   15(S)-HPETE + O2 -> 5,6-epoxytetraene + H2O2  (endoplasmic reticulum)

71. HMR_1022, EC 3.3.2.9, 3.3.2.10
   5,6-epoxytetraene + H2O <-> lipoxin B4  (endoplasmic reticulum)

72. HMR_1027, EC 3.3.2.9, 3.3.2.10
   5,6-epoxytetraene + H2O <-> lipoxin A4  (endoplasmic reticulum)

73. HMR_0989, EC 1.1.1.232
   15(S)-HETE + NADP+ -> 15-oxoETE + H+ + NADPH  (cytosol)

74. HMR_0990, EC 1.1.1.232
   15(S)-HETE + NAD+ -> 15-oxoETE + H+ + NADH  (cytosol)

75. HMR_0994, EC 1.14.14.1
   11,14,15-THETA <-> 11h-14,15-EETA + H2O  (cytosol)

76. HMR_0995, EC 1.14.99.1
   arachidonate + H+ + NADPH + O2 -> 15(R)-HETE + H2O + NADP+  (cytosol)

77. HMR_0998, EC 1.13.11.34
   15(R)-HETE + O2 -> (5S,6S)-epoxy-(15R)-hydroxy-ETE + H2O  (cytosol)

78. HMR_1002, EC 3.3.2.9, 3.3.2.10
   (5S,6S)-epoxy-(15R)-hydroxy-ETE + H2O <-> 15-epi-lipoxin A4  (cytosol)

79. HMR_1006, EC 3.3.2.9, 3.3.2.10
   (5S,6S)-epoxy-(15R)-hydroxy-ETE + H2O <-> 15-epi-lipoxin B4  (cytosol)

80. HMR_0997, EC 1.14.99.1
   arachidonate + H+ + NADPH + O2 -> 15(R)-HETE + H2O + NADP+  (endoplasmic reticulum)

81. HMR_1000, EC 1.13.11.34
   15(R)-HETE + O2 -> (5S,6S)-epoxy-(15R)-hydroxy-ETE + H2O  (endoplasmic reticulum)

82. HMR_1004, EC 3.3.2.9, 3.3.2.10
   (5S,6S)-epoxy-(15R)-hydroxy-ETE + H2O <-> 15-epi-lipoxin A4  (endoplasmic reticulum)

83. HMR_1008, EC 3.3.2.9, 3.3.2.10
   (5S,6S)-epoxy-(15R)-hydroxy-ETE + H2O <-> 15-epi-lipoxin B4  (endoplasmic reticulum)

84. HMR_1013, EC 1.13.11.34
   14,15-DiHETE + 2 H+ + O2 -> H2O + lipoxin B4  (cytosol)

85. HMR_1014, EC 1.13.11.34
   14,15-DiHETE + 2 H+ + O2 -> H2O + lipoxin B4  (nucleus)

86. HMR_1029, EC 1.13.11.31
   arachidonate + O2 -> 12(S)-HPETE  (cytosol)

87. HMR_1041, EC 5.4.4.-
   12(S)-HPETE <-> hepoxilin B3  (cytosol)

88. HMR_1042
   H2O + hepoxilin B3 <-> trioxilin B3  (cytosol)

89. HMR_1043, EC 1.11.1.9
   12(S)-HPETE <-> hepoxilin A3  (cytosol)

90. HMR_1055, EC 3.3.2.9, 3.3.2.10
   H2O + hepoxilin A3 <-> trioxilin A3  (cytosol)

91. HMR_1059, EC 1.14.13.30
   H+ + hepoxilin A3 + NADPH + O2 -> 20-OH-hepoxilin A3 + H2O + NADP+  (cytosol)

92. Arachidonate:Oxygen 12-Oxidoreductase (HMR_1030), EC 1.13.11.31
   arachidonate + O2 -> 12(S)-HPETE  (compartment s)

93. HMR_1045, EC 1.11.1.9
   12(S)-HPETE <-> hepoxilin A3  (compartment s)

94. Arachidonate:Oxygen 12-Oxidoreductase (HMR_1033), EC 1.13.11.31
   arachidonate + O2 -> 12(S)-HPETE  (endoplasmic reticulum)

95. Arachidonate 12-Lipoxygenase (HMR_1039), EC 1.13.11.31
   12(S)-HPETE + 2 GSH -> 12(S)-HETE + GSSG + H2O  (endoplasmic reticulum)

96. HMR_1072, EC 1.14.13.30
   12(S)-HETE + H+ + NADPH + O2 -> 12,20-diHETE + H2O + NADP+  (endoplasmic reticulum)

97. Arachidonate 5-Lipoxygenase (HMR_1077), EC 1.13.11.34
   12(S)-HETE + 2 H+ + O2 -> H2O + leukotriene B4  (endoplasmic reticulum)

98. HMR_1049, EC 1.11.1.9
   12(S)-HPETE <-> hepoxilin A3  (endoplasmic reticulum)

99. HMR_1053, EC 2.5.1.18
   GSH + hepoxilin A3 <-> hepoxilin A3-c  (endoplasmic reticulum)

100. HMR_1057, EC 3.3.2.9, 3.3.2.10
   H2O + hepoxilin A3 <-> trioxilin A3  (endoplasmic reticulum)

101. HMR_1061, EC 1.14.13.30
   H+ + hepoxilin A3 + NADPH + O2 -> 20-OH-hepoxilin A3 + H2O + NADP+  (endoplasmic reticulum)

102. HMR_1062, EC 1.13.11.31
   arachidonate + O2 -> 8(S)-HPETE  (cytosol)

103. HMR_1064, EC 1.13.11.31
   arachidonate + O2 -> (11R)-HPETE  (cytosol)

104. HMR_1079, EC 3.5.1.99
   arachidonate + glycerol + 4 H+ -> 2 H2O + noladin-ether  (cytosol)

105. HMR_3015, EC 3.1.2.2, 3.1.2.22
   arachidonyl-CoA + H2O -> arachidonate + CoA  (compartment p)

106. Arachidonate 15-Lipoxygenase (HMR_0987), EC 1.13.11.33
   arachidonate + O2 -> 15(S)-HPETE  (compartment p)

107. HMR_1018, EC 1.13.11.34
   15(S)-HPETE + O2 -> 5,6-epoxytetraene + H2O2  (compartment p)

108. HMR_1023, EC 3.3.2.9, 3.3.2.10
   5,6-epoxytetraene + H2O <-> lipoxin B4  (compartment p)

109. HMR_1028, EC 3.3.2.9, 3.3.2.10
   5,6-epoxytetraene + H2O <-> lipoxin A4  (compartment p)

110. HMR_0996, EC 1.14.99.1
   arachidonate + H+ + NADPH + O2 -> 15(R)-HETE + H2O + NADP+  (compartment p)

111. HMR_0999, EC 1.13.11.34
   15(R)-HETE + O2 -> (5S,6S)-epoxy-(15R)-hydroxy-ETE + H2O  (compartment p)

112. HMR_1003, EC 3.3.2.9, 3.3.2.10
   (5S,6S)-epoxy-(15R)-hydroxy-ETE + H2O <-> 15-epi-lipoxin A4  (compartment p)

113. HMR_1007, EC 3.3.2.9, 3.3.2.10
   (5S,6S)-epoxy-(15R)-hydroxy-ETE + H2O <-> 15-epi-lipoxin B4  (compartment p)

114. HMR_1034, EC 1.13.11.31
   arachidonate + O2 -> 12(S)-HPETE  (compartment p)

115. HMR_1048, EC 1.11.1.9
   12(S)-HPETE <-> hepoxilin A3  (compartment p)

116. HMR_1054, EC 2.5.1.18
   GSH + hepoxilin A3 <-> hepoxilin A3-c  (compartment p)

117. HMR_1058, EC 3.3.2.9, 3.3.2.10
   H2O + hepoxilin A3 <-> trioxilin A3  (compartment p)